Two-component system - Alteromonas sp. RW2A1
KEGG pathway altr02020
Organism: Alteromonas sp. RW2A1 (Prokaryotes > Bacteria > other Gammaproteobacteria > Alteromonas)
Derived from the reference map by orthology, which does not show that the pathway is active here.
Class: Environmental Information Processing > Signal transduction

Two-component signal transduction systems enable bacteria to sense, respond, and adapt to changes in their environment or in their intracellular state. Each two-component system consists of a sensor protein-histidine kinase (HK) and a response regulator (RR). In the prototypical two-component pathway, the sensor HK phosphorylates its own conserved His residue in response to a signal(s) in the environment. Subsequently, the phosphoryl group of HK is transferred onto a specific Asp residue on the RR. The activated RR can then effect changes in cellular physiology, often by regulating gene expression. Two-component pathways thus often enable cells to sense and respond to stimuli by inducing changes in transcription.

[Interactions and regulation (reference wiring, genes placed by orthology)]
Orthophosphate is linked to BM528_03345 [phoR] (relation type not given).
BM528_03345 [phoR] activates BM528_03340 [phoB] by phosphorylation.
BM528_03340 [phoB] induces expression of BM528_11480 [ALP]/BM528_11485 [ALP]/BM528_12870 [ALP].
Magnesium cation is linked to BM528_07690 [phoQ] (relation type not given).
BM528_07690 [phoQ] activates BM528_07685 [phoP] by phosphorylation.
Polymyxin B is linked to BM528_07690 [phoQ] (relation type not given).
Potassium cation is linked to BM528_17365 [envZ] (relation type not given).
BM528_17365 [envZ] activates BM528_17360 [ompR] by phosphorylation.
BM528_09565 [csrA] induces expression of BM528_02020 [barA].
BM528_02020 [barA] activates sirA by phosphorylation.
Copper is linked to BM528_04830 [cusS] (relation type not given).
BM528_04830 [cusS] activates BM528_04835 [cusR] by phosphorylation.
BM528_04835 [cusR] induces expression of BM528_04850 [cusC], BM528_04855 [cusB]/BM528_13395 [cusB] and BM528_04860 [cusA].
Ubiquinone/Menaquinone/2-Demethylmenaquinone inhibits BM528_14415 [arcB].
BM528_14415 [arcB] activates BM528_01220 [arcA] by phosphorylation.
BM528_04440 [glnD] activates BM528_12375 [glnB].
BM528_12375 [glnB] activates glnL.
glnL activates BM528_14635 [glnG] by phosphorylation.
BM528_14635 [glnG] induces expression of BM528_14620 [glnA].
Nitrogen is linked to glnL (relation type not given).
BM528_03730 [rpoN] induces expression of BM528_13870 [pilA].
Hydrogen is linked to the complex of BM528_01495 [hupU] + BM528_01500 [hupV] (relation type not given).
The complex of BM528_01495 [hupU] + BM528_01500 [hupV] activates BM528_01490 [hupT].
BM528_01490 [hupT] inhibits BM528_01575 [hupR] by phosphorylation.
BM528_01575 [hupR] induces expression of BM528_01510 [hyaA]/BM528_04960 [hyaA], BM528_01515 [hyaB]/BM528_04965 [hyaB] and BM528_01520 [hyaC].
BM528_08235 [glrK] activates the complex of BM528_08225 [glrR] + BM528_03730 [rpoN] by phosphorylation.
The complex of BM528_09665 [cheA] + BM528_05295 [aer] group (BM528_05295 [aer], BM528_16895 [aer], BM528_00885 [mcp], BM528_01900 [mcp], BM528_02845 [mcp], BM528_03400 [mcp], BM528_07605 [mcp], BM528_12600 [mcp], BM528_15775 [mcp]) + BM528_09645 [cheW]/BM528_09650 [cheW] activates BM528_06795 [cheY] group (BM528_06795 [cheY], BM528_08270 [cheY], BM528_09675 [cheY], BM528_15915 [cheY]), BM528_09660 [cheB] and BM528_10000 [cheV] by phosphorylation.
BM528_09660 [cheB] inhibits BM528_05295 [aer] group by demethylation.
BM528_09995 [cheR] activates BM528_05295 [aer] group by methylation.
BM528_03860 [wspR] is linked to 3',5'-Cyclic diGMP (relation type not given).
BM528_08255 [hsbR] inhibits BM528_08260 [hsbA] by phosphorylation.
BM528_08260 [hsbA] inhibits BM528_10010 [flgM].
BM528_10010 [flgM] inhibits BM528_09680 [fliA].

[Genes]
BM528_03345: phosphate regulon sensor histidine kinase PhoR [K07636; EC 2.7.13.3]
BM528_03340: phosphate regulon transcriptional regulatory protein PhoB [K07657]
BM528_11480: alkaline phosphatase [K01077; EC 3.1.3.1]
BM528_11485: alkaline phosphatase [K01077; EC 3.1.3.1]
BM528_12870: alkaline phosphatase [K01077; EC 3.1.3.1]
BM528_03350: phosphate ABC transporter [K02040]
BM528_07690: ATP-binding protein [K07637; EC 2.7.13.3]
BM528_07685: DNA-binding response regulator [K07660]
BM528_17365: two-component system sensor histidine kinase EnvZ [K07638; EC 2.7.13.3]
BM528_17360: two-component system response regulator OmpR [K07659]
BM528_02295: DNA-binding response regulator [K07662]
BM528_04830: two-component sensor histidine kinase [K07644; EC 2.7.13.3]
BM528_04835: DNA-binding response regulator [K07665]
BM528_04850: transporter [K07796]
BM528_04855: efflux transporter periplasmic adaptor subunit [K07798]
BM528_13395: efflux transporter periplasmic adaptor subunit [K07798]
BM528_04860: cation transporter [K07787]
BM528_09290: transcriptional regulator [K02403]
BM528_09285: transcriptional regulator [K02402]
BM528_09790: flagellin [K02406]
BM528_09920: flagellin [K02406]
BM528_09925: flagellin [K02406]
BM528_09930: flagellin [K02406]
BM528_09680: RNA polymerase sigma factor FliA [K02405]
BM528_12200: flagellar motor protein PomA [K02556]
BM528_14415: aerobic respiration two-component sensor histidine kinase ArcB [K07648; EC 2.7.13.3]
BM528_01220: two-component system response regulator ArcA [K07773]
BM528_17635: cytochrome B [K02259; EC 1.17.99.9]
BM528_00005: chromosomal replication initiation protein DnaA [K02313]
BM528_02145: NAD-dependent malic enzyme [K00027; EC 1.1.1.38]
BM528_04180: ABC transporter [K09697; EC 7.2.2.4]
BM528_04185: sodium ABC transporter permease [K09696]
BM528_02020: two-component system sensor histidine kinase/response regulator [K07678; EC 2.7.13.3]
sirA (BM528_05245): (GenBank) two-component system response regulator UvrY [K07689]
BM528_09565: carbon storage regulator [K03563]
BM528_17135: serine hydrolase [K01467; EC 3.5.2.6]
BM528_04440: [protein-PII] uridylyltransferase [K00990; EC 2.7.7.59]
BM528_12375: transcriptional regulator [K04751]
glnL (BM528_14630): (GenBank) two-component system sensor histidine kinase NtrB [K07708; EC 2.7.13.3]
BM528_14635: nitrogen regulation protein NR(I) [K07712]
BM528_14620: type I glutamate--ammonia ligase [K01915; EC 6.3.1.2]
BM528_07950: short-chain fatty acid transporter [K02106]
BM528_06430: acetyl-CoA acetyltransferase [K00626; EC 2.3.1.9]
BM528_03730: RNA polymerase factor sigma-54 [K03092]
BM528_13870: pilus assembly protein TapA [K02650]
BM528_08235: two-component sensor histidine kinase [K07711; EC 2.7.13.3]
BM528_08225: two-component system response regulator GlrR [K07715]
BM528_01495: HupU protein [K23548; EC 1.12.99.6]
BM528_01500: HupV protein [K23549; EC 1.12.99.6]
BM528_01490: PAS domain-containing sensor histidine kinase [K19661; EC 2.7.13.3]
BM528_01575: sigma-54-dependent Fis family transcriptional regulator [K19641]
BM528_01510: uptake hydrogenase small subunit [K06282; EC 1.12.99.6]
BM528_04960: Ni/Fe hydrogenase [K06282; EC 1.12.99.6]
BM528_01515: hydrogenase [K06281; EC 1.12.99.6]
BM528_04965: hydrogenase [K06281; EC 1.12.99.6]
BM528_01520: Ni/Fe-hydrogenase, b-type cytochrome subunit [K03620]
BM528_09995: chemotaxis protein CheR [K00575; EC 2.1.1.80]
BM528_00885: chemotaxis protein [K03406]
BM528_01900: chemotaxis protein [K03406]
BM528_02845: chemotaxis protein [K03406]
BM528_03400: methyl-accepting chemotaxis protein [K03406]
BM528_07605: chemotaxis protein [K03406]
BM528_12600: chemotaxis protein [K03406]
BM528_15775: chemotaxis protein [K03406]
BM528_05295: chemotaxis protein [K03776]
BM528_16895: chemotaxis protein [K03776]
BM528_09645: chemotaxis protein CheW [K03408]
BM528_09650: chemotaxis protein CheW [K03408]
BM528_09665: chemotaxis protein CheA [K03407; EC 2.7.13.3]
BM528_06795: two-component system response regulator [K03413]
BM528_08270: two-component system response regulator [K03413]
BM528_09675: response regulator [K03413]
BM528_15915: hypothetical protein [K03413]
BM528_09660: chemotaxis response regulator protein-glutamate methylesterase [K03412; EC 3.1.1.61, 3.5.1.44]
BM528_10000: chemotaxis protein CheW [K03415]
BM528_03860: hypothetical protein [K11444; EC 2.7.7.65]
BM528_09785: sigma-54-dependent Fis family transcriptional regulator [K10941]
BM528_09775: sigma-54-dependent Fis family transcriptional regulator [K10943]
BM528_11635: cyclic nucleotide-binding protein [K10914]
BM528_12865: glutaminase [K01425; EC 3.5.1.2]
BM528_03665: ubiquinol-cytochrome c reductase iron-sulfur subunit [K00411; EC 7.1.1.8]
BM528_03670: cytochrome b [K00412]
BM528_03675: cytochrome c1 [K00413]
BM528_03540: hypothetical protein [K08738]
BM528_05110: cytochrome-c oxidase, cbb3-type subunit I [K00404; EC 7.1.1.9]
BM528_05115: cytochrome-c oxidase, cbb3-type subunit II [K00405]
BM528_05120: cytochrome-c oxidase [K00407]
BM528_05125: cytochrome-c oxidase, cbb3-type subunit III [K00406]
BM528_16085: cytochrome ubiquinol oxidase subunit I [K00425; EC 7.1.1.7]
BM528_16980: cytochrome d terminal oxidase subunit 1 [K00425; EC 7.1.1.7]
BM528_16090: cytochrome BD ubiquinol oxidase subunit II [K00426; EC 7.1.1.7]
BM528_16975: cytochrome d ubiquinol oxidase subunit II [K00426; EC 7.1.1.7]
BM528_16970: cyd operon protein YbgT [K00424; EC 7.1.1.7]
BM528_03020: outer membrane channel protein TolC [K12340]
BM528_13090: sugar ABC transporter substrate-binding protein [K01991]
BM528_15890: hypothetical protein [K01991]
BM528_03640: protein-tyrosine-phosphatase [K25307; EC 3.1.3.48]
BM528_07870: protein-tyrosine-phosphatase [K25307; EC 3.1.3.48]
BM528_08650: hypothetical protein [K07165]
BM528_07455: hybrid sensor histidine kinase/response regulator [K20974; EC 2.7.13.3]
BM528_08255: response regulator [K20977]
BM528_08260: anti-anti-sigma factor [K20978]
BM528_10010: flagellar biosynthesis anti-sigma factor FlgM [K02398]
BM528_05755
BM528_10770: acetyl-CoA acetyltransferase [K00632; EC 2.3.1.16]
